AGORA2 Salmonella enterica subsp enterica serovar Enteritidis str SL913, a genome-scale metabolic model of Salmonella enterica subsp enterica serovar Enteritidis str SL913: subsystems with one or two reactions

Toluene degradation
- (Hydroxymethylphenyl)succinyl-CoA + NAD+ ⇌ Benzoylsuccinyl-CoA + H+ + NADH in the cytosol. (3S)-3-Hydroxyacyl-CoA:NAD+ oxidoreductase, encoded by SEEEL913_RS24360 or SEEEL913_RS36870.
- 4-Methylmuconolactone ⇌ 3-Methylmuconolactone in the cytosol. 4-Carboxymethyl-4-methylbut-2-en-1,4-olide methylmutase, encoded by WP_000098736.1.

Carbon fixation pathways in prokaryotes
- 3-hydroxypropanoyl-CoA(4-) ⇌ H2O + acryloyl-CoA(4-) in the cytosol. 3-Hydroxypropionyl-CoA hydro-lyase, encoded by (SEEEL913_RS24360 or SEEEL913_RS36870) or (SEEEL913_RS45060 or WP_001069113.1).

alpha-Linolenic acid metabolism
- 8-[(1R,2R)-3-Oxo-2-{(Z)-pent-2-enyl}cyclopentyl]octanoate + NADP+ ⇌ 9(S),13(S)-12-Oxo-PDA + H+ + NADPH in the cytosol. 8-[(1R,2R)-3-oxo-2-{(Z)-pent-2-enyl}cyclopentyl]octanoate:NADP+ 4-oxidoreductase, encoded by WP_000814354.1.

Glycine, serine and threonine metabolism
- 2-Aminobut-2-enoate + H2O ⇌ 2-Oxobutanoate + Ammonium in the cytosol. 2-Aminobut-2-enoate aminohydrolase (spontaneous), encoded by SEEEL913_RS44730.

Phosphonate and phosphinate metabolism
- (2-Aminoethyl)phosphonate + Pyruvate → L-alanine + Phosphonoacetaldehyde in the cytosol. 2 aminoethylphosphonate pyruvate transaminase (EC 2.6.1.37), encoded by SEEEL913_RS27345.

Atrazine degradation
- Biuret + H2O ⇌ Allophanate + Ammonium in the cytosol. biuret amidohydrolase, encoded by SEEEL913_RS39130 or WP_000114987.1.
- Biuret + H2O + H+ ⇌ CO2 + Ammonium + Urea in the cytosol. Biuret amidohydrolase, encoded by SEEEL913_RS39130 or WP_000114987.1.

Transport, extracellular
- Benzamide [extracellular space] ⇌ Benzamide [periplasm]. Benzamide diffusion extracellular to periplasm, no gene assigned.

Benzoate degradation
- cis-1,2-dihydroxycyclohexa-3,5-diene-1-carboxylate + NAD+ → Catechol + CO2 + H+ + NADH in the cytosol. 1,2-dihydrodihydroxybenzoate dehydrogenase (EC 1.3.1.25), encoded by WP_000752163.1.
- 4-Carboxy-2-hydroxymuconate semialdehyde + H2O ⇌ 4-Carboxy-2-oxo-4-pentenoate + Formate + H+ in the cytosol. 4-Carboxy-2-hydroxymuconate semialdehyde Hydrolase, encoded by SEEEL913_RS41005.

C5-branched dibasic acid metabolism
- (3S)-Citryl-CoA ⇌ Acetyl-CoA + H+ + Oxaloacetate in the cytosol. (3S)-citryl-CoA oxaloacetate-lyase (acetyl-CoA-forming), encoded by WP_000478653.1 or SEEEL913_RS33125.

Oxidative phosphorylation
- 2 Ferrocytochrome C + Hydrogen peroxide + 2 H+ → 2 Ferricytochrome c + 2 H2O in the cytosol. Cytochrome c peroxidase (EC 1.11.1.5), encoded by WP_000724474.1.
- H2O + Diphosphate → H+ + 2 phosphate in the cytosol. Inorganic Diphosphatase (EC 3.6.1.1), encoded by (WP_000055079.1 or SEEEL913_RS36375) or WP_001231952.1.

Biosynthesis of siderophore group nonribosomal peptides
- H2O + Isochorismate → 2,3-Dihydro-2,3-dihydroxybenzoate + Pyruvate in the cytosol. isochorismatase (EC 3.3.2.1), encoded by SEEEL913_RS37915 or WP_001007166.1.
- 2,3-Dihydro-2,3-dihydroxybenzoate + NAD+ ⇌ 2,3-Dihydroxybenzoate + H+ + NADH in the cytosol. 2,3-dihydro-2,3-dihydroxybenzoate dehydrogenase (EC 1.3.1.28), encoded by SEEEL913_RS37920.

Nicotine degradation
- 2,6-Dihydroxypseudooxynicotine + H2O ⇌ 2,6-Dihydroxypyridine + 4-Methylaminobutyrate + H+ in the cytosol. 2,6-dihydroxypseudooxynicotine hydrolase, encoded by SEEEL913_RS41005.
- 2,3-Dimethylmalate ⇌ Propionate + Pyruvate in the cytosol. 2,3-Dimethylmalate pyruvate-lyase, encoded by WP_000640013.1.

tRNA Charging
- L-Glutamyl-tRNA(Glu) + H+ + NADPH → L-Glutamate 1-semialdehyde + NADP+ + tRNA (Glu) in the cytosol. glutamyl-tRNA reductase (EC 1.2.1.70), encoded by SEEEL913_RS45695 or WP_000173208.1.
- ATP + L-glutamate + tRNA (Glu) → AMP + L-Glutamyl-tRNA(Glu) + Diphosphate in the cytosol. Glutamyl-tRNA synthetase (EC 6.1.1.17), encoded by SEEEL913_RS36710.

Inorganic ion metabolism
- Mercury + NADP+ ⇌ H+ + Hg2+ + NADPH in the cytosol. Hg:NADP+ oxidoreductase, encoded by SEEEL913_RS40880.

Xylene degradation
- 2-Hydroxy-6-oxo-7-methylocta-2,4-dienoate + H2O ⇌ H+ + Isobutyrate, 2-Methylpropanoate + 2-Oxopent-4-enoate in the cytosol. 2-Hydroxy-6-oxo-7-methylocta-2,4-dienoate acylhydrolase, encoded by SEEEL913_RS41005.
- Acetate + H+ + 2-Oxopent-4-enoate ⇌ 2-Hydroxy-6-oxo-hept-2,4-dienoate + H2O in the cytosol. 2-hydroxymuconic semi-aldehyde (m-xylene), encoded by SEEEL913_RS41005.

Arachidonic acid metabolism
- 5(S)-HPETE(1-) + 2 Reduced glutathione → 5(S)-HETE + Oxidized glutathione + H2O in the cytosol. Glutathione Peroxidase (EC 1.11.1.9), encoded by WP_001181567.1 or SEEEL913_RS33860.

Histone phosphorylation
- Protein serine ⇌ [Protein]-D-serine in the cytosol. [Protein]-L-serine epimerase, encoded by SEEEL913_RS28375 or WP_000201805.1.
- ATP + Protein histidine → ADP + H+ + Protein N-pros-phosphohistidine in the cytosol. ATP:protein-L-histidine N(pi)-phosphotransferase, encoded by WP_000095689.1 or SEEEL913_RS37125 or SEEEL913_RS43295.

Limonene and pinene degradation
- cis-2-Methyl-5-isopropylhexa-2,5-dienal + H2O + NAD+ ⇌ cis-2-Methyl-5-isopropylhexa-2,5-dienoic acid + 2 H+ + NADH in the cytosol. cis-2-Methyl-5-isopropylhexa-2,5-dienal dehydrogenase, encoded by WP_001289141.1 or WP_000799940.1 or SEEEL913_RS30045.
- H2O + NAD+ + trans-2-Methyl-5-isopropylhexa-2,5-dienal ⇌ 2 H+ + NADH + trans-2-Methyl-5-isopropylhexa-2,5-dienoic acid in the cytosol. trans-2-Methyl-5-isopropylhexa-2,5-dienal dehydrogenase, encoded by SEEEL913_RS30045 or WP_000799940.1 or WP_001289141.1.

Alkaloid synthesis
- N-methylputrescinium(2+) + O2 → 1-methylpyrrolinium + Hydrogen peroxide + Ammonium in the cytosol. N-Methylputrescine:Oxygen Oxidoreductase (Deaminating) (EC 1.4.3.6), encoded by WP_001094307.1.

Naphthalene degradation
- 2-Methylnaphthalene + Fumarate → Naphthyl-2-methyl-succinic acid in the cytosol. Spore photoproduct lyase (EC 4.1.99.-), encoded by WP_001076978.1.
- Naphthyl-2-methyl-succinic acid + Succinyl-CoA ⇌ Naphthyl-2-methyl-succinyl-CoA + Succinate in the cytosol. Acetyl-CoA:acetoacetyl-CoA transferase, alpha subunit (EC 2.8.3.8) (EC 2.8.3.-), encoded by SEEEL913_RS33935 and SEEEL913_RS33935.

Chloroalkane and chloroalkene degradation
- 3-oxopropanoate ⇌ H2O + Propynoate in the cytosol. 3-Oxopropanoate hydro-lyase, encoded by WP_000157764.1.

D-Arginine and D-ornithine metabolism
- Ornithine ⇌ D-ornithinium(1+) in the cytosol. Ornithine racemase, encoded by SEEEL913_RS36870 or SEEEL913_RS24360.

Oxalate metabolism
- ATP + CoA + H+ + oxalate(2-) ⇌ AMP + oxalyl-CoA + Diphosphate in the cytosol. Oxalate:CoA ligase (AMP-forming) (EC 6.2.1.8), encoded by SEEEL913_RS40975.

Cyanoamino acid metabolism
- (Z)-Phenylacetaldehyde oxime ⇌ Benzyl cyanide + H2O in the cytosol. (Z)-phenylacetaldehyde-oxime hydro-lyase, encoded by WP_000976814.1 or SEEEL913_RS28245 or SEEEL913_RS26060 or SEEEL913_RS45570 or WP_000197907.1.

Aminophosphonate metabolism
- H2O + Phosphonoacetaldehyde → Acetaldehyde + phosphate in the cytosol. phosphonoacetaldehyde hydrolase (EC 3.11.1.1), encoded by WP_001675137.1 or SEEEL913_RS27350.

CoA catabolism
- H2O + pantetheine → cysteaminium + (R)-Pantothenate in the cytosol. (R)-Pantetheine Amidohydrolase (EC 3.5.1.92), encoded by WP_000368441.1 or SEEEL913_RS33700.
- N-[(R)-pantothenoyl]-L-cysteinate + ATP ⇌ N-((R)-4-Phosphopantothenoyl)-L-cysteine + ADP + H+ in the cytosol. ATP:Pantothenate 4-Phosphotransferase (EC 2.7.1.33), encoded by SEEEL913_RS43790.

Lipoate metabolism
- ATP + Lipoate ⇌ lipoyl-AMP(1-) + Diphosphate in the cytosol. RE1944 (EC 2.3.1.65), encoded by SEEEL913_RS39600 or SEEEL913_RS39595.

Phosphatidylinositol phosphate metabolism
- H2O + 1-phosphatidyl-1D-myo-inositol 3-phosphate(3-) ⇌ 1-phosphatidyl-1D-myo-inositol(1-) + phosphate in the cytosol. RE3270C, encoded by WP_000106848.1.

Carbon fixation in photosynthetic organisms
- H2O + Sedoheptulose 1,7-bisphosphate → phosphate + Sedoheptulose 7-phosphate in the cytosol. Sedoheptulose 1,7-bisphosphate 1-phosphohydrolase, encoded by SEEEL913_RS40775.

Isoquinoline alkaloid biosynthesis
- S-Adenosyl-L-methionine + Phospholipid olefinic fatty acid ⇌ S-Adenosyl-L-homocysteine + H+ + Phospholipid methylene fatty acid in the cytosol. S-Adenosyl-L-methionine:unsaturated-phospholipid methyltransferase, encoded by SEEEL913_RS24300.

Bile acid synthesis
- NAD+ + 5beta-cholestane-3alpha,7alpha,26-triol ⇌ H+ + NADH + 3alpha,7alpha-dihydroxy-5beta-cholestan-26-al in the cytosol. Alcohol Dehydrogenase Bile Acid Biosynthesis, encoded by WP_000152558.1 or WP_000864924.1 or SEEEL913_RS36620 or SEEEL913_RS30580 or WP_000645184.1 or SEEEL913_RS31580.